Reactions with no subsystem in an organism or community that the file does not name (part 2 of 2)
Subsystem of Skeletal Muscle ['T3(81400)'] (ACabbia/tissueModels-distance), a genome-scale metabolic model of an organism or community that the file does not name. It holds 243 reactions and 181 genes.

119. trans-Dec-2-enoyl-CoA reductase Fatty acid elongation in mitochondria EC:1.3.1.38
   trans-dec-2-enoyl-CoA(4-) + H+ + NADPH(4-) → decanoyl-CoA(4-) + NADP(3-)  (mitochondrion)
   Genes: HGNC:19691

120. Aldehyde:NADP+ oxidoreductase Phenylalanine metabolism EC:1.2.1.5, EC 1.2.1.19
   H2O + NADP(3-) + phenylacetaldehyde → 2 H+ + NADPH(4-) + phenylacetate  (mitochondrion)
   Genes: HGNC:405 or HGNC:409 or HGNC:410 or HGNC:411

121. trans-Hex-2-enoyl-CoA reductase Fatty acid elongation in mitochondria EC:1.3.1.38
   trans-hex-2-enoyl-CoA + NADPH(4-) → 3 H+ + hexanoyl-CoA(4-) + NADP(3-)  (mitochondrion)
   Genes: HGNC:18281 or HGNC:19691

122. trans-4-Hydroxy-L-proline:NADP+ 5-oxidoreductase Arginine and proline metabolism EC:1.5.1.2
   trans-4-hydroxy-L-proline + NADP(3-) → (3R,5S)-1-pyrroline-3-hydroxy-5-carboxylic acid + 2 H+ + NADPH(4-)  (mitochondrion)
   Genes: HGNC:30262 or HGNC:9721

123. RE1711
   5-hydroxytryptophol + NADP(3-) ⇌ (5-hydroxyindol-3-yl)acetaldehyde + H+ + NADPH(4-)  (mitochondrion)
   Genes: HGNC:16354

124. RE3391
   8(R)-hydroxy-hexadeca-2E,4E,6E,10Z-tetraenoate + H+ + NADPH(4-) ⇌ 8(R)-hydroxy-hexadeca-2E,6E,10Z-trienoate + NADP(3-)  (mitochondrion)
   Genes: HGNC:2753

125. RE3386
   8(R)-hydroxy-hexadeca-2E,6E,10Z-trienoate + H2O ⇌ 3(S),8(R)-dihydroxy-6E,10Z-hexadecadienoate  (mitochondrion)
   Genes: HGNC:3151 or HGNC:3247 or HGNC:4801 or HGNC:4803

126. RE3392
   6(R)-hydroxy-tetradeca-2E,4E,8Z-trienoate + H+ + NADPH(4-) ⇌ 6(R)-hydroxy-tetradeca-2E,8Z-dienoate + NADP(3-)  (mitochondrion)
   Genes: HGNC:2753

127. RE3390
   6(R)-hydroxy-tetradeca-2E,8Z-dienoate + H2O ⇌ 3(S),6(R)-dihydroxy-tetradec-8Z-enoate  (mitochondrion)
   Genes: HGNC:3151 or HGNC:3247 or HGNC:4801 or HGNC:4803

128. RE3403
   8(S)-hydroxy-hexadeca-2E,4E,6E,10Z-tetraenoate + H+ + NADPH(4-) ⇌ 8(S)-hydroxy-hexadeca-2E,6E,10Z-trienoate + NADP(3-)  (mitochondrion)
   Genes: HGNC:2753

129. RE3398
   8(S)-hydroxy-hexadeca-2E,6E,10Z-trienoate + H2O ⇌ 3(S),8(S)-dihydroxy-6E,10Z-hexadecadienoate  (mitochondrion)
   Genes: HGNC:3151 or HGNC:3247 or HGNC:4801 or HGNC:4803

130. RE3404
   6(S)-hydroxy-tetradeca-2E,4E,8Z-trienoate + H+ + NADPH(4-) ⇌ 6(S)-hydroxy-tetradeca-2E,8Z-dienoate + NADP(3-)  (mitochondrion)
   Genes: HGNC:2753

131. RE3401
   6(S)-hydroxy-tetradeca-2E,8Z-dienoate + H2O ⇌ 3(S),6(S)-dihydroxy-tetradec-8Z-enoate  (mitochondrion)
   Genes: HGNC:3151 or HGNC:3247 or HGNC:4801 or HGNC:4803

132. citrate hydro-lyase Citrate cycle (TCA cycle) / Glyoxylate and dicarboxylate metabolism EC:4.2.1.4
   citrate(3-) ⇌ cis-aconitate(3-) + H2O  (mitochondrion)
   Genes: HGNC:117 or HGNC:118

133. isocitrate hydro-lyase Citrate cycle (TCA cycle) / Glyoxylate and dicarboxylate metabolism EC:4.2.1.3
   isocitrate(3-) ⇌ cis-aconitate(3-) + H2O  (mitochondrion)
   Genes: HGNC:117 or HGNC:118

134. Propanoate:CoA ligase (AMP-forming) Propanoate metabolism EC:6.2.1.1 EC:6.2.1.17
   ATP(4-) + 2 H+ + propionate → Propinol adenylate + diphosphate(3-)  (cytoplasm)
   Genes: HGNC:15814 or HGNC:16091 or HGNC:24723

135. Propanoate:CoA ligase (AMP-forming) Propanoate metabolism EC:6.2.1.1 EC:6.2.1.17
   ATP(4-) + 2 H+ + propionate → Propinol adenylate + diphosphate(3-)  (mitochondrion)
   Genes: HGNC:15814 or HGNC:16091 or HGNC:24723

136. Lactose 6-phosphate galactohydrolase Galactose metabolism EC:3.2.1.23
   Lactose-6P + H2O ⇌ lactose + phosphate  (extracellular space)
   Genes: HGNC:4298

137. L-Phenylalanine,tetrahydrobiopterin:oxygen oxidoreductase (4-hydroxylating) Phenylalanine, tyrosine and tryptophan biosynthesis EC:1.14.16.1
   dioxygen + L-phenylalanine + 5,6,7,8-tetrahydrobiopterin ⇌ 6,7-dihydrobiopterin + H2O + L-tyrosine  (cytoplasm)
   Genes: HGNC:8582

138. ATP:Sedoheptulose 7-phosphate 1-phosphotransferase EC:2.7.1.11
   ATP(4-) + sedoheptulose 7-phosphate(2-) ⇌ sedoheptulose 1,7-bisphosphate(4-) + ADP(3-) + H+  (cytoplasm)
   Genes: HGNC:8876 or HGNC:8877 or HGNC:8878

139. Sedoheptulose 1,7-bisphosphate D-glyceraldehyde-3-phosphate-lyase Carbon fixation EC:4.1.2.13
   sedoheptulose 1,7-bisphosphate(4-) ⇌ glycerone phosphate(2-) + D-erythrose 4-phosphate(2-)  (cytoplasm)
   Genes: HGNC:414 or HGNC:417 or HGNC:418

140. 2-(Formamido)-N1-(5-phosphoribosyl)acetamidine cyclo-ligase (ADP-forming) Purine metabolism EC:6.3.3.1
   ATP(4-) + 2-formamido-N(1)-(5-O-phosphonato-D-ribosyl)acetamidine ⇌ ADP(3-) + 5-amino-1-(5-phosphonato-D-ribosyl)imidazol-3-ium + 2 H+ + phosphate  (cytoplasm)
   Genes: HGNC:4163

141. phosphoribosylaminoimidazole carboxylase / phosphoribosylaminoimidazolesuccinocarboxamide synthase
   5-amino-1-(5-phosphonato-D-ribosyl)imidazol-3-ium + L-aspartate(1-) + ATP(4-) + CO2 ⇌ SAICAR(4-) + ADP(3-) + 2 H+ + phosphate  (cytoplasm)
   Genes: HGNC:8587

142. adenylosuccinate lyase
   SAICAR(4-) → 5-amino-1-(5-phospho-D-ribosyl)imidazole-4-carboxamide(2-) + fumarate(2-)  (cytoplasm)
   Genes: HGNC:291

143. Isocitrate:NADP+ oxidoreductase (decarboxylating) Citrate cycle (TCA cycle) EC:1.1.1.42
   isocitrate(3-) + NADP(3-) → oxalatosuccinate(3-) + H+ + NADPH(4-)  (peroxisome)
   Genes: HGNC:5382

144. Oxalosuccinate:NADP+ oxidoreductase (decarboxylating) Citrate cycle (TCA cycle) EC:1.1.1.42
   oxalatosuccinate(3-) + H+ → 2-oxoglutarate(2-) + CO2  (peroxisome)
   Genes: HGNC:5382

145. 2-Oxoadipate:lipoamde 2-oxidoreductase(decarboxylating and acceptor-succinylating) Lysine degradation EC:1.2.4.2
   2-oxoadipate(2-) + H+ + lipoamide → S(8)-glutaryldihydrolipoamide + CO2  (mitochondrion)
   Genes: HGNC:8124

146. L-Histidine:4-aminobutanoate ligase (AMP-forming) Urea cycle and metabolism of amino groups EC:6.3.2.11
   gamma-aminobutyric acid + ATP(4-) + L-histidine → Homocarnosine + AMP(2-) + H+ + diphosphate(3-)  (cytoplasm)
   Genes: HGNC:29268

147. 2-Deoxyadenosine 5-diphosphate:oxidized-thioredoxin 2-oxidoreductase Purine metabolism EC:1.17.4.1
   dGTP + H2O + thioredoxin disulfide ⇌ GTP(4-) + thioredoxin  (cytoplasm)
   Genes: HGNC:10451 and HGNC:10452 and HGNC:17296

148. 2-Deoxyadenosine 5-diphosphate:oxidized-thioredoxin 2-oxidoreductase Purine metabolism EC:1.17.4.1
   dUTP + H2O + thioredoxin disulfide ⇌ thioredoxin + UTP(4-)  (cytoplasm)
   Genes: HGNC:10451 and HGNC:10452 and HGNC:17296

149. dUTP:cytidine 5-phosphotransferase Pyrimidine metabolism EC:2.7.1.48
   cytidine + dUTP ⇌ CMP(2-) + dUDP(3-) + H+  (cytoplasm)

150. dUTP:uridine 5-phosphotransferase Pyrimidine metabolism EC:2.7.1.48
   dUTP + uridine ⇌ dUDP(3-) + H+ + UMP(2-)  (cytoplasm)
   Genes: HGNC:12562 or HGNC:14859 or HGNC:15938

151. Sphinganine-1-phosphate pamlmitaldehyde-lyase Sphingolipid metabolism EC:4.1.2.27
   O-phosphonatoethanaminium(1-) + hexadecanal → sphinganine 1-phosphate(1-)  (cytoplasm)
   Genes: HGNC:10817

152. Cysteamine:oxygen oxidoreductase Taurine and hypotaurine metabolism EC:1.13.11.19
   cysteaminium + dioxygen ⇌ H+ + hypotaurine  (cytoplasm)
   Genes: HGNC:23506

153. Phenylacetaldehyde:NAD+ oxidoreductase Phenylalanine metabolism / Styrene degradation EC:1.2.1.5 EC:1.2.1.39
   H2O + NAD(1-) + phenylacetaldehyde → 2 H+ + NADH(2-) + phenylacetate  (mitochondrion)
   Genes: HGNC:405 or HGNC:409 or HGNC:410 or HGNC:411

154. ATP:pantetheine-4-phosphate adenylyltransferase Pantothenate and CoA biosynthesis EC:2.7.7.3
   ATP(4-) + H+ + pantetheine 4'-phosphate(2-) → 3'-dephospho-CoA(2-) + diphosphate(3-)  (mitochondrion)
   Genes: HGNC:29932

155. ATP:dephospho-CoA 3-phosphotransferase Pantothenate and CoA biosynthesis EC:2.7.1.24
   ATP(4-) + 3'-dephospho-CoA(2-) → ADP(3-) + coenzyme A(4-) + H+  (mitochondrion)
   Genes: HGNC:29932

156. (S)-Methylmalonate semialdehyde:oxygen oxidoreductase Valine, leucine and isoleucine degradation EC:1.2.3.1
   2-methyl-3-oxopropanoate + H2O + dioxygen → methylmalonic acid + hydrogen peroxide + H+  (cytoplasm)
   Genes: HGNC:553

157. (S)-3-Hydroxydodecanoyl-CoA hydro-lyase Fatty acid elongation in mitochondria / Fatty acid metabolism EC:4.2.1.17
   (S)-3-hydroxylauroyl-CoA(4-) ⇌ trans-dodec-2-enoyl-CoA(4-) + H2O  (mitochondrion)
   Genes: (HGNC:4801 and HGNC:4803) or HGNC:3151

158. (S)-3-Hydroxyhexadecanoyl-CoA hydro-lyase Fatty acid elongation in mitochondria / Fatty acid metabolism EC:4.2.1.17
   H2O + (E)-hexadec-2-enoyl-CoA(4-) → (S)-3-hydroxypalmitoyl-CoA(4-)  (mitochondrion)
   Genes: HGNC:3151 and HGNC:3247 and HGNC:4801

159. (S)-3-Hydroxyhexadecanoyl-CoA hydro-lyase Fatty acid elongation in mitochondria / Fatty acid metabolism EC:4.2.1.17
   H2O + (E)-hexadec-2-enoyl-CoA(4-) → (S)-3-hydroxypalmitoyl-CoA(4-)  (peroxisome)
   Genes: HGNC:3151 and HGNC:3247 and HGNC:4801

160. (S)-3-Hydroxytetradecanoyl-CoA:NAD+ oxidoreductase Fatty acid elongation in mitochondria / Fatty acid metabolism EC:1.1.1.35 EC:1.1.1.211
   (S)-3-hydroxytetradecanoyl-CoA(4-) + NAD(1-) → 3-oxotetradecanoyl-CoA + H+ + NADH(2-)  (mitochondrion)
   Genes: HGNC:4799 or (HGNC:4801 and HGNC:4803)

161. (S)-3-Hydroxytetradecanoyl-CoA:NAD+ oxidoreductase Fatty acid elongation in mitochondria / Fatty acid metabolism EC:1.1.1.35 EC:1.1.1.211
   (S)-3-hydroxytetradecanoyl-CoA(4-) + NAD(1-) → 3-oxotetradecanoyl-CoA + H+ + NADH(2-)  (peroxisome)
   Genes: HGNC:3247 or HGNC:5213

162. RE2908
   (S)-3-hydroxypalmitoleoyl-CoA + NAD(1-) ⇌ 3-oxopalmitoleoyl-CoA + H+ + NADH(2-)  (peroxisome)
   Genes: HGNC:3247 or HGNC:5213

163. RE2916
   3-oxopalmitoleoyl-CoA + coenzyme A(4-) ⇌ cis-myrist-7-enoyl-CoA + acetyl-CoA(4-)  (peroxisome)
   Genes: HGNC:82

164. RE2914
   cis-myrist-7-enoyl-CoA + FAD ⇌ trans,cis-myristo-2,7-dienoyl-CoA + FADH2(2-)  (peroxisome)
   Genes: HGNC:119 or HGNC:121

165. RE2913
   palmitoleoyl-CoA(4-) + FAD ⇌ trans,cis-hexadeca-2,9-dienoyl-CoA + FADH2(2-)  (peroxisome)
   Genes: HGNC:119 or HGNC:121

166. RE2915
   trans,cis-dodeca-2,5-dienoyl-CoA + FADH2(2-) ⇌ cis-laur-5-enoyl-CoA + FAD  (peroxisome)
   Genes: HGNC:119 or HGNC:121

167. RE2917
   3-oxomyrist-7-enoyl-CoA + coenzyme A(4-) ⇌ cis-laur-5-enoyl-CoA + acetyl-CoA(4-)  (peroxisome)
   Genes: HGNC:82

168. RE3097
   3-oxo-(4R,8R,12R)-trimethyl-tridecanoyl-CoA + coenzyme A(4-) ⇌ (2R,6R,10R)-trimethyl-hendecanoyl-CoA + acetyl-CoA(4-)  (peroxisome)
   Genes: HGNC:82

169. RE3139
   3-oxo-all-cis-6,9,12,15,18,21-tetracosahexaenoyl-CoA + coenzyme A(4-) ⇌ acetyl-CoA(4-) + docosahexaenoyl-CoA(4-)  (peroxisome)
   Genes: HGNC:82

170. RE2909
   cis-(3S)-hydroxytetradec-7-enoyl-CoA + NAD(1-) ⇌ 3-oxomyrist-7-enoyl-CoA + H+ + NADH(2-)  (peroxisome)
   Genes: HGNC:3247 or HGNC:5213

171. RE2910
   3(S)-3-hydroxydodecen-(5Z)-oyl-CoA + NAD(1-) ⇌ 3-oxolaur-cis-5-enoyl-CoA + H+ + NADH(2-)  (peroxisome)
   Genes: HGNC:3247 or HGNC:5213

172. RE3088
   3(R)-hydroxy-(4R,8R,12R)-trimethyl-tridecanoyl-CoA + NAD(1-) ⇌ 3-oxo-(4R,8R,12R)-trimethyl-tridecanoyl-CoA + H+ + NADH(2-)  (peroxisome)
   Genes: HGNC:3247 or HGNC:5213

173. RE3093
   3(R)-hydroxy-(2S,6R,10)-trimethyl-hendecanoyl-CoA + NAD(1-) ⇌ 3-oxo-(2S,6R,10R)-trimethyl-hendecanoyl-CoA + H+ + NADH(2-)  (peroxisome)
   Genes: HGNC:3247 or HGNC:5213

174. RE3090
   3-oxo-(2S,6R,10R)-trimethyl-hendecanoyl-CoA + coenzyme A(4-) ⇌ 4(R),8-dimethyl-nonanoyl-CoA + propionyl-CoA(4-)  (peroxisome)
   Genes: HGNC:82

175. RE3141
   (3S)-hydroxy-tetracosa-6,9,12,15,18,21-all-cis-hexaenoyl-CoA + NAD(1-) ⇌ 3-oxo-all-cis-6,9,12,15,18,21-tetracosahexaenoyl-CoA + H+ + NADH(2-)  (peroxisome)
   Genes: HGNC:3247 or HGNC:5213

176. RE3250
   24(R),25(R)-varanoyl-CoA + NAD(1-) ⇌ 3alpha,7alpha,12alpha-trihydroxy-24-oxo-5beta-cholestan-26-oyl-CoA(4-) + H+ + NADH(2-)  (peroxisome)
   Genes: HGNC:3247 or HGNC:5213

177. (S)-Hydroxydecanoyl-CoA hydro-lyase Fatty acid elongation in mitochondria / Fatty acid metabolism EC:4.2.1.17
   (S)-3-hydroxydecanoyl-CoA(4-) ⇌ trans-dec-2-enoyl-CoA(4-) + H2O  (mitochondrion)
   Genes: HGNC:3151 and HGNC:3247 and HGNC:4801

178. 3-Ketolactose galactohydrolase Galactose metabolism EC:3.2.1.23
   3-Ketolactose + H2O ⇌ 3-keto-beta-D-galactose + D-glucopyranose  (extracellular space)
   Genes: HGNC:4298

179. Uroporphyrinogen I carboxy-lyase Porphyrin and chlorophyll metabolism EC:4.1.1.37
   uroporphyrinogen I(8-) + 4 H+ ⇌ coproporphyrinogen I(4-) + 4 CO2  (extracellular space)
   Genes: HGNC:12591

180. 3-Hydroxy-2-methylpropanoyl-CoA hydrolase EC:3.1.2.4
   3-hydroxy-2-methylpropanoyl-CoA(4-) + H2O → 3-hydroxy-2-isobutyrate + coenzyme A(4-) + H+  (mitochondrion)
   Genes: HGNC:4908

181. Spontaneous reaction
   hydroxidodioxidosulfidosulfate(1-) + H2O → hydrosulfide + 2 H+ + sulfate  (cytoplasm)

182. Citrate oxaloacetate-lyase ((pro-3S)-CH2COO- -->acetate) Citrate cycle (TCA cycle) EC:4.1.3.6
   citrate(3-) → acetate + oxaloacetate(2-)  (mitochondrion)

183. 3-oxoacyl-ACP synthase, mitochondrial  Polyunsaturated fatty acid biosynthesis EC:2.3.1.85
   carboxyacetyl-[acyl-carrier protein] + palmitoyl-[acyl-carrier protein] ⇌ acyl-carrier protein + 3-Oxostearoyl-ACP + CO2  (cytoplasm)
   Genes: HGNC:26063

184. amylo-1,6-glucosidase, 4-alpha-glucanotransferase  EC:2.4.1.25
   phosphorylase-limit dextrin (glycogenin-1,6{4[1,4-Glc], 4[1,4-Glc]}) → Glycogenin-G7G1  (cytoplasm)
   Genes: HGNC:321

185. amylo-1,6-glucosidase, 4-alpha-glucanotransferase  EC:3.2.1.33
   Glycogenin-G7G1 + H2O → D-glucopyranose + glycogen, structure 3 (glycogenin-7[1,4-Glc])  (cytoplasm)
   Genes: HGNC:321

186. D-Galactosyl-N-acetyl-D-galactosaminyl-(N-acetylneuraminyl)-D- galactosyl-D-glucosylceramide galactohydrolase EC:3.2.1.23
   GM1-pool + H2O ⇌ GM2-pool + D-galactose  (extracellular space)
   Genes: HGNC:4298

187. Carbonic acid hydro-lyase Nitrogen metabolism EC:4.2.1.1
   H+ + hydrogencarbonate ⇌ CO2 + H2O  (extracellular space)
   Genes: HGNC:1368 or HGNC:1371 or HGNC:1372 or HGNC:1373 or HGNC:1375 or HGNC:1380 or HGNC:1381 or HGNC:1382 or HGNC:1383 or HGNC:14914

188. EC:1.3.3.6
   lauroyl-CoA(4-) + dioxygen → trans-dodec-2-enoyl-CoA(4-) + hydrogen peroxide  (peroxisome)
   Genes: HGNC:119 or HGNC:121

189. (S)-3-Hydroxydodecanoyl-CoA hydro-lyase Fatty acid elongation in mitochondria / Fatty acid metabolism EC:4.2.1.17
   trans-dodec-2-enoyl-CoA(4-) + H2O → (S)-3-hydroxylauroyl-CoA(4-)  (peroxisome)
   Genes: HGNC:3151 and HGNC:3247 and HGNC:4801

190. (S)-3-Hydroxydodecanoyl-CoA:NAD+ oxidoreductase Fatty acid elongation in mitochondria / Fatty acid metabolism EC:1.1.1.211 EC:1.1.1.35
   (S)-3-hydroxylauroyl-CoA(4-) + NAD(1-) → 3-oxolauroyl-CoA + H+ + NADH(2-)  (peroxisome)
   Genes: HGNC:3247 or HGNC:5213

191. EC:1.3.3.6
   decanoyl-CoA(4-) + dioxygen → trans-dec-2-enoyl-CoA(4-) + hydrogen peroxide  (peroxisome)
   Genes: HGNC:119 or HGNC:121

192. (S)-Hydroxydecanoyl-CoA hydro-lyase Fatty acid elongation in mitochondria / Fatty acid metabolism EC:4.2.1.17
   trans-dec-2-enoyl-CoA(4-) + H2O → (S)-3-hydroxydecanoyl-CoA(4-)  (peroxisome)
   Genes: HGNC:3151 and HGNC:3247 and HGNC:4801

193. (S)-Hydroxydecanoyl-CoA:NAD+ oxidoreductase Fatty acid elongation in mitochondria / Fatty acid metabolism EC:1.1.1.211 EC:1.1.1.35
   (S)-3-hydroxydecanoyl-CoA(4-) + NAD(1-) → 3-oxodecanoyl-CoA + H+ + NADH(2-)  (peroxisome)
   Genes: HGNC:3247 and HGNC:4799 and HGNC:4801

194. EC:1.3.3.6
   butyryl-CoA(4-) + coenzyme Q10 → crotonoyl-CoA(4-) + ubiquinol-10  (mitochondrion)
   Genes: HGNC:119 or HGNC:121

195. RE1514
   ATP(4-) + coenzyme A(4-) + linoleate ⇌ AMP(2-) + linoleoyl-CoA + diphosphate(3-)  (peroxisome)
   Genes: HGNC:10996 or HGNC:16496 or HGNC:16526 or HGNC:3569 or HGNC:3570 or HGNC:3571

196. RE2912
   ATP(4-) + coenzyme A(4-) + palmitoleate ⇌ palmitoleoyl-CoA(4-) + AMP(2-) + diphosphate(3-)  (peroxisome)
   Genes: HGNC:10996 or HGNC:16496 or HGNC:16526 or HGNC:3569 or HGNC:3570 or HGNC:3571

197. RE1691
   hydrogen cyanide + thiosulfate(2-) ⇌ H+ + hydrogensulfite + thiocyanate  (mitochondrion)
   Genes: HGNC:12388

198. RE1860, EC 3.1.4.16
   2',3'-cyclic UMP(1-) + H2O ⇌ 3'-UMP(2-) + H+  (extracellular space)
   Genes: HGNC:2158

199. RE2272
   neuromedin B + H2O ⇌ neuromedin B (1-3) + neuromedin B (4-10)  (lysosome)
   Genes: HGNC:2073

200. RE2304
   kinetensin + 2 H2O ⇌ kinetensin 1-3 + kinetensin 4-8 + L-leucine  (extracellular space)
   Genes: HGNC:12019 or HGNC:14118 or HGNC:14120

201. RE2514
   hypochlorous acid + H+ + nitrite ⇌ nitryl chloride + H2O  (cytoplasm)
   Genes: HGNC:12015 or HGNC:16753

202. RE2514
   hypochlorous acid + H+ + nitrite ⇌ nitryl chloride + H2O  (lysosome)
   Genes: HGNC:16753 or HGNC:7218

203. RE2541
   gama-CEHC-glucuronide + H2O ⇌ gama-carboxyethyl-hydroxychroman + D-glucuronate + H+  (lysosome)
   Genes: HGNC:4696

204. RE3381
   alpha-CEHC-glucuronide + H2O ⇌ 3-carboxy-alpha-chromanol + D-glucuronate + H+  (lysosome)
   Genes: HGNC:4696

205. RE2921
   trans,cis-dodeca-2,5-dienoyl-CoA + H2O ⇌ 3(S)-3-hydroxydodecen-(5Z)-oyl-CoA  (mitochondrion)
   Genes: HGNC:3151 or HGNC:3247 or HGNC:4801 or HGNC:4803

206. RE2995
   2-trans-cis,cis,cis,cis-4,8,11,14-eicosapentaenoyl-CoA ⇌ trans-3-cis-5,8,11,14-eicosapentaenoyl-CoA  (mitochondrion)
   Genes: HGNC:14601 or HGNC:2703 or HGNC:3149 or HGNC:3247

207. RE2995
   2-trans-cis,cis,cis,cis-4,8,11,14-eicosapentaenoyl-CoA ⇌ trans-3-cis-5,8,11,14-eicosapentaenoyl-CoA  (peroxisome)
   Genes: HGNC:14601 or HGNC:3149 or HGNC:3247

208. RE3072
   2-hydroxyphytanoyl-CoA ⇌ formyl-CoA(4-) + 4 H+ + Pristanal c  (peroxisome)
   Genes: HGNC:17856

209. RE3136
   5alpha-cholest-8-en-3beta-ol ⇌ 5alpha-cholest-7-en-3beta-ol  (cytoplasm)
   Genes: HGNC:3133

210. RE3145
   dioxygen + (6Z,9Z,12Z,15Z,18Z,21Z)-tetracosahexaenoyl-CoA(4-) → trans-2-all-cis-6,9,12,15,18,21-tetracosaheptaenoyl-CoA + hydrogen peroxide  (peroxisome)
   Genes: HGNC:119 or HGNC:120 or HGNC:121

211. RE3140
   trans-2-all-cis-6,9,12,15,18,21-tetracosaheptaenoyl-CoA + H2O ⇌ (3S)-hydroxy-tetracosa-6,9,12,15,18,21-all-cis-hexaenoyl-CoA  (peroxisome)
   Genes: HGNC:3247

212. RE3248
   3alpha,7alpha,12alpha-trihydroxy-5beta-cholest-24-en-26-oyl-CoA + H2O ⇌ 24(R),25(R)-varanoyl-CoA  (mitochondrion)
   Genes: HGNC:3151 or HGNC:3247 or HGNC:4801 or HGNC:4803

213. RE3248
   3alpha,7alpha,12alpha-trihydroxy-5beta-cholest-24-en-26-oyl-CoA + H2O ⇌ 24(R),25(R)-varanoyl-CoA  (peroxisome)
   Genes: HGNC:3247

214. RE3269
   H2O + 1-phosphatidyl-1D-myo-inositol 3,5-bisphosphate(5-) ⇌ 1-phosphatidyl-1D-myo-inositol 5-phosphate(3-) + phosphate  (cytoplasm)
   Genes: HGNC:7450 or HGNC:7451

215. RE3272
   H2O + 1-phosphatidyl-1D-myo-inositol 4-phosphate(3-) ⇌ 1-phosphatidyl-1D-myo-inositol(1-) + phosphate  (nucleus)

216. RE3582
   CoA-18-COOH-15E-dinor-LTE4 ⇌ 16E-18-oxo-18-CoA-dinor-LTE4  (peroxisome)
   Genes: HGNC:14601 or HGNC:3247

217. RE3587
   prostaglandin H1 ⇌ prostaglandin E1(1-)  (nucleus)
   Genes: HGNC:16049

218. isomerization(C10:1)m
   trans-dec-3-enoyl-CoA(4-) → trans-dec-2-enoyl-CoA(4-)  (mitochondrion)
   Genes: HGNC:2703

219. fatty acid activation(C16br)x
   ATP(4-) + coenzyme A(4-) + phytanate → AMP(2-) + phytanoyl-CoA(4-) + diphosphate(3-)  (peroxisome)
   Genes: HGNC:10996

220. FMNALKPle
   FMN(3-) + H2O → phosphate + riboflavin  (extracellular space)
   Genes: HGNC:122 or HGNC:437

221. glucose-6-phosphate dehydrogenase, endoplasmic reticulum
   D-glucopyranose 6-phosphate(2-) + NAD(1-) ⇌ 6-O-phosphonato-D-glucono-1,5-lactone(2-) + H+ + NADH(2-)  (endoplasmic reticulum)
   Genes: HGNC:4795

222. glucose 6-phosphate dehydrogenase, endoplasmic reticulum
   D-glucopyranose 6-phosphate(2-) + NADP(3-) ⇌ 6-O-phosphonato-D-glucono-1,5-lactone(2-) + H+ + NADPH(4-)  (endoplasmic reticulum)
   Genes: HGNC:4057 or HGNC:4795

223. Lanosterol,NADPH:oxygen oxidoreductase (14-methyl cleaving) Biosynthesis of steroids EC:1.14.13.70
   2 H+ + lanosterol + 3 NADPH(4-) + 3 dioxygen ⇌ 4,4-dimethyl-5alpha-cholesta-8,14,24-trien-3beta-ol + formate + 4 H2O + 3 NADP(3-)  (endoplasmic reticulum)
   Genes: HGNC:2649

224. hydroxysteroid (17-beta) dehydrogenase 7  Biosynthesis of steroids EC:1.1.1.270
   3-dehydro-4-methylzymosterol + H+ + NADPH(4-) ⇌ 4alpha-methylzymosterol + NADP(3-)  (endoplasmic reticulum)
   Genes: HGNC:5215

225. RE3346
   2 H+ + NADH(2-) + 3alpha,7alpha,12alpha-trihydroxy-5beta-cholestan-26-oic acid ⇌ H2O + NAD(1-) + 3alpha,7alpha,12alpha-trihydroxy-5beta-cholestan-26-al  (endoplasmic reticulum)
   Genes: HGNC:403 or HGNC:405

226. S-Aminomethyldihydrolipoylprotein:(6S)-tetrahydrofolate aminomethyltransferase (ammonia-forming) One carbon pool by folate EC:2.1.2.10
   H2O + (6R)-5,10-methenyltetrahydrofolate → (6S)-5-formyltetrahydrofolate(2-) + H+  (mitochondrion)
   Genes: HGNC:473

227. 5-Formyltetrahydrofolate cyclo-ligase (ADP-forming) One carbon pool by folate EC:6.3.3.2
   (6S)-5-formyltetrahydrofolate(2-) + ATP(4-) → ADP(3-) + (6R)-5,10-methenyltetrahydrofolate + phosphate  (mitochondrion)
   Genes: HGNC:7437

228. EC:2.3.1.26
   cholesterol + palmitoyl-CoA(4-) → cholesteryl palmitate + coenzyme A(4-)  (endoplasmic reticulum)
   Genes: HGNC:11177 or HGNC:11178

229. EC:3.1.1.13
   cholesteryl palmitate + H2O → cholesterol + H+ + palmitate  (endoplasmic reticulum)
   Genes: HGNC:1848 or HGNC:6617

230. EC:2.3.1.26
   cholesterol + (E)-hexadec-2-enoyl-CoA(4-) → Cholesterol-ester-palmn + coenzyme A(4-)  (endoplasmic reticulum)
   Genes: HGNC:11177 or HGNC:11178

231. EC:3.1.1.13
   Cholesterol-ester-palmn + H2O → cholesterol + H+ + palmitoleate  (endoplasmic reticulum)
   Genes: HGNC:1848 or HGNC:6617

232. EC:2.3.1.26
   cholesterol + stearoyl-CoA(4-) → cholesteryl stearate + coenzyme A(4-)  (endoplasmic reticulum)
   Genes: HGNC:11177 or HGNC:11178

233. EC:3.1.1.13
   cholesteryl stearate + H2O → cholesterol + H+ + stearate  (endoplasmic reticulum)
   Genes: HGNC:1848 or HGNC:6617

234. EC:2.3.1.26
   cholesterol + oleoyl-CoA(4-) → cholesteryl oleate + coenzyme A(4-)  (endoplasmic reticulum)
   Genes: HGNC:11177 or HGNC:11178

235. EC:3.1.1.13
   cholesteryl oleate + H2O → cholesterol + H+ + oleate  (endoplasmic reticulum)
   Genes: HGNC:1848 or HGNC:6617

236. EC:2.3.1.26
   cholesterol + linoleoyl-CoA → cholesteryl linoleate + coenzyme A(4-)  (endoplasmic reticulum)
   Genes: HGNC:11177 or HGNC:11178

237. EC:3.1.1.13
   cholesteryl linoleate + H2O → cholesterol + H+ + linoleate  (endoplasmic reticulum)
   Genes: HGNC:1848 or HGNC:6617

238. EC:2.3.1.26
   cholesterol + gamma-linolenoyl-CoA(4-) → Cholesterol-ester-ala + coenzyme A(4-)  (endoplasmic reticulum)
   Genes: HGNC:11177 or HGNC:11178

239. EC:3.1.1.13
   Cholesterol-ester-ala + H2O → cholesterol + H+ + alpha-linolenate  (endoplasmic reticulum)
   Genes: HGNC:1848 or HGNC:6617

240. EC:2.3.1.26
   cholesterol + gamma-linolenoyl-CoA(4-) → Cholesterol-ester-gla + coenzyme A(4-)  (endoplasmic reticulum)
   Genes: HGNC:11177 or HGNC:11178

241. EC:3.1.1.13
   Cholesterol-ester-gla + H2O → cholesterol + H+ + gamma-linolenate  (endoplasmic reticulum)
   Genes: HGNC:1848 or HGNC:6617

242. EC:2.3.1.26
   arachidonoyl-CoA(4-) + cholesterol → Cholesterol-ester-arach + coenzyme A(4-)  (endoplasmic reticulum)
   Genes: HGNC:11177 or HGNC:11178

243. EC:3.1.1.13
   Cholesterol-ester-arach + H2O → arachidonate + cholesterol + H+  (endoplasmic reticulum)
   Genes: HGNC:1848 or HGNC:6617